filtered-Reactions.tbl (DriesClose/Validation-PaRMMoSaHN): glycolysis III (from glucose)
Organism: an organism or community that the file does not name
42 reactions and 14 genes.

- D-Glucose + ATP → H+ + ADP + D-glucose-6-phosphate in the cytosol. ATP:D-glucose 6-phosphotransferase (EC 2.7.1.1, 2.7.1.2), encoded by KDHFCO_11945.
- D-glucose-6-phosphate ⇌ D-fructose-6-phosphate in the cytosol. D-glucose-6-phosphate aldose-ketose-isomerase (EC 5.3.1.9), encoded by KDHFCO_12730.
- ATP + D-fructose-6-phosphate → H+ + ADP + D-fructose-1,6-bisphosphate in the cytosol. ATP:D-fructose-6-phosphate 1-phosphotransferase (EC 2.7.1.11), encoded by KDHFCO_05860.
- D-fructose-1,6-bisphosphate ⇌ Glycerone-phosphate + Glyceraldehyde3-phosphate in the cytosol. D-fructose-1,6-bisphosphate D-glyceraldehyde-3-phosphate-lyase (glycerone-phosphate-forming) (EC 4.1.2.13, 4.1.2.7), encoded by KDHFCO_11230.
- Glyceraldehyde3-phosphate ⇌ Glycerone-phosphate in the cytosol. D-glyceraldehyde-3-phosphate aldose-ketose-isomerase (EC 5.3.1.1), encoded by KDHFCO_07435.
- Sedoheptulose 1,7-bisphosphate ⇌ Glycerone-phosphate + D-Erythrose4-phosphate in the cytosol. Sedoheptulose 1,7-bisphosphate D-glyceraldehyde-3-phosphate-lyase (EC 4.1.2.13, 4.1.2.7), encoded by KDHFCO_11230.
- D-fructose-1-phosphate ⇌ Glycerone-phosphate + D-Glyceraldehyde in the cytosol. D-Fructose 1-phosphate D-glyceraldehyde-3-phosphate-lyase (EC 4.1.2.13, 4.1.2.7), encoded by KDHFCO_11230.
- 1,6-di-O-phosphonato-beta-D-fructofuranose ⇌ Glycerone-phosphate + Glyceraldehyde3-phosphate in the cytosol. beta-D-fructose-1,6-bisphosphate D-glyceraldehyde-3-phosphate-lyase (glycerone-phosphate-forming) (EC 4.1.2.13, 4.1.2.7), encoded by KDHFCO_11230.
- Phosphate + NAD + Glyceraldehyde3-phosphate ⇌ H+ + NADH + 1,3-Bisphospho-D-glycerate in the cytosol. D-Glyceraldehyde-3-phosphate:NAD+ oxidoreductase(phosphorylating) (EC 1.2.1.12), encoded by KDHFCO_02840 or KDHFCO_13210.
- ATP + 3-Phosphoglycerate ⇌ ADP + 1,3-Bisphospho-D-glycerate in the cytosol. ATP:3-phospho-D-glycerate 1-phosphotransferase (EC 2.7.2.3), encoded by KDHFCO_01325.
- CTP + D-fructose-6-phosphate → H+ + CDP + D-fructose-1,6-bisphosphate in the cytosol. CTP:D-fructose-6-phosphate 1-phosphotransferase (EC 2.7.1.11), encoded by KDHFCO_05860.
- H+ + Phosphoenolpyruvate + CDP → Pyruvate + CTP in the cytosol. CTP:pyruvate 2-O-phosphotransferase (EC 2.7.1.40), encoded by KDHFCO_05865.
- CTP + Sedoheptulose7-phosphate → H+ + CDP + Sedoheptulose 1,7-bisphosphate in the cytosol. CTP:Sedoheptulose 7-phosphate 1-phosphotransferase (EC 2.7.1.11), encoded by KDHFCO_05860.
- CTP + D-Tagatose 6-phosphate → H+ + CDP + D-Tagatose 1,6-biphosphate in the cytosol. CTP:D-Tagatose 6-phosphate 1-phosphotransferase (EC 2.7.1.11), encoded by KDHFCO_05860.
- CTP + 6-O-phosphonato-beta-D-fructofuranose → H+ + CDP + 1,6-di-O-phosphonato-beta-D-fructofuranose in the cytosol. CTP:D-fructose-6-phosphate 1-phosphotransferase (EC 2.7.1.11), encoded by KDHFCO_05860.
- UTP + D-fructose-6-phosphate → H+ + UDP + D-fructose-1,6-bisphosphate in the cytosol. UTP:D-fructose-6-phosphate 1-phosphotransferase (EC 2.7.1.11), encoded by KDHFCO_05860.
- ITP + D-fructose-6-phosphate → H+ + IDP + D-fructose-1,6-bisphosphate in the cytosol. ITP:D-fructose-6-phosphate 1-phosphotransferase (EC 2.7.1.11), encoded by KDHFCO_05860.
- H+ + Phosphoenolpyruvate + IDP → Pyruvate + ITP in the cytosol. ITP:pyruvate 2-O-phosphotransferase (EC 2.7.1.40), encoded by KDHFCO_05865.
- ITP + Sedoheptulose7-phosphate → H+ + IDP + Sedoheptulose 1,7-bisphosphate in the cytosol. ITP:Sedoheptulose 7-phosphate 1-phosphotransferase (EC 2.7.1.11), encoded by KDHFCO_05860.
- ITP + D-Tagatose 6-phosphate → H+ + IDP + D-Tagatose 1,6-biphosphate in the cytosol. ITP:D-Tagatose 6-phosphate 1-phosphotransferase (EC 2.7.1.11), encoded by KDHFCO_05860.
- ITP + 6-O-phosphonato-beta-D-fructofuranose → H+ + IDP + 1,6-di-O-phosphonato-beta-D-fructofuranose in the cytosol. ITP:D-fructose-6-phosphate 1-phosphotransferase (EC 2.7.1.11), encoded by KDHFCO_05860.
- beta-D-Glucose 6-phosphate ⇌ D-fructose-6-phosphate in the cytosol. beta-D-Glucose 6-phosphate ketol-isomerase (EC 5.3.1.9), encoded by KDHFCO_12730.
- D-glucose-6-phosphate ⇌ beta-D-Glucose 6-phosphate in the cytosol. alpha-D-Glucose 6-phosphate ketol-isomerase (EC 5.3.1.9), encoded by KDHFCO_12730.
- 2-Phospho-D-glycerate ⇌ H2O + Phosphoenolpyruvate in the cytosol. 2-phospho-D-glycerate hydro-lyase (phosphoenolpyruvate-forming) (EC 4.2.1.11), encoded by KDHFCO_01500 or KDHFCO_01505 or KDHFCO_03280.
- H+ + ADP + Phosphoenolpyruvate → Pyruvate + ATP in the cytosol. ATP:pyruvate 2-O-phosphotransferase (EC 2.7.1.40), encoded by KDHFCO_05865.
- H+ + Phosphoenolpyruvate + GDP → Pyruvate + GTP in the cytosol. GTP:pyruvate 2-O-phosphotransferase (EC 2.7.1.40), encoded by KDHFCO_05865.
- H+ + UDP + Phosphoenolpyruvate → Pyruvate + UTP in the cytosol. UTP:pyruvate 2-O-phosphotransferase (EC 2.7.1.40), encoded by KDHFCO_05865.
- UTP + Sedoheptulose7-phosphate → H+ + UDP + Sedoheptulose 1,7-bisphosphate in the cytosol. UTP:Sedoheptulose 7-phosphate 1-phosphotransferase (EC 2.7.1.11), encoded by KDHFCO_05860.
- UTP + D-Tagatose 6-phosphate → H+ + UDP + D-Tagatose 1,6-biphosphate in the cytosol. UTP:D-Tagatose 6-phosphate 1-phosphotransferase (EC 2.7.1.11), encoded by KDHFCO_05860.
- UTP + 6-O-phosphonato-beta-D-fructofuranose → H+ + UDP + 1,6-di-O-phosphonato-beta-D-fructofuranose in the cytosol. UTP:D-fructose-6-phosphate 1-phosphotransferase (EC 2.7.1.11), encoded by KDHFCO_05860.
- H+ + Phosphoenolpyruvate + dADP → Pyruvate + dATP in the cytosol. dATP:pyruvate 2-O-phosphotransferase (EC 2.7.1.40), encoded by KDHFCO_05865.
- H+ + Phosphoenolpyruvate + dGDP → Pyruvate + dGTP in the cytosol. dGTP:pyruvate 2-O-phosphotransferase (EC 2.7.1.40), encoded by KDHFCO_05865.
- H+ + Phosphoenolpyruvate + NDP → Pyruvate + NTP in the cytosol. NTP:pyruvate O2-phosphotransferase (EC 2.7.1.40), encoded by KDHFCO_05865.
- H2O + DPG → Phosphate + 2 H+ + 3-Phosphoglycerate in the cytosol. 2,3-bisphospho-D-glycerate 2-phosphohydrolase (EC 5.4.2.11, 3.1.3.13), encoded by KDHFCO_01880.
- 2-Phospho-D-glycerate ⇌ 3-Phosphoglycerate in the cytosol. 2-Phospho-D-glycerate 2,3-phosphomutase (EC 5.4.2.11, 3.1.3.13), encoded by KDHFCO_01880.
- beta-D-Glucose + ATP → H+ + ADP + beta-D-Glucose 6-phosphate in the cytosol. ATP:beta-D-glucose 6-phosphotransferase (EC 2.7.1.1, 2.7.1.2), encoded by KDHFCO_11945.
- ATP + Sedoheptulose7-phosphate → H+ + ADP + Sedoheptulose 1,7-bisphosphate in the cytosol. ATP:Sedoheptulose 7-phosphate 1-phosphotransferase (EC 2.7.1.11), encoded by KDHFCO_05860.
- ATP + D-Tagatose 6-phosphate → H+ + ADP + D-Tagatose 1,6-biphosphate in the cytosol. ATP:D-tagatose-6-phosphate 1-phosphotransferase (EC 2.7.1.11), encoded by KDHFCO_05860 or KDHFCO_08145.
- 3-Phospho-D-erythronate ⇌ H2O + Phosphoenol-4-deoxy-3-tetrulosonate in the cytosol. 3-Phospho-D-erythronate hydro-lyase (EC 4.2.1.11), encoded by KDHFCO_01500 or KDHFCO_01505 or KDHFCO_03280.
- ATP + ALPHA-D-GLUCOSE → H+ + ADP + 6-O-phosphonato-alpha-D-glucopyranose in the cytosol. ATP:alpha-D-glucose 6-phosphotransferase (EC 2.7.1.1, 2.7.1.2), encoded by KDHFCO_11945.
- 6-O-phosphonato-alpha-D-glucopyranose ⇌ 6-O-phosphonato-beta-D-fructofuranose in the cytosol. alpha-D-Glucose 6-phosphate ketol-isomerase (EC 5.3.1.9), encoded by KDHFCO_12730.
- ATP + 6-O-phosphonato-beta-D-fructofuranose → H+ + ADP + 1,6-di-O-phosphonato-beta-D-fructofuranose in the cytosol. ATP:D-fructose-6-phosphate 1-phosphotransferase (EC 2.7.1.11), encoded by KDHFCO_05860.